Glycerophospholipid metabolism in an organism or community that the file does not name
Subsystem of E. coli iJR904 (bioasp/meneco-pp), a genome-scale metabolic model of an organism or community that the file does not name. It holds 162 reactions.
The model file names no subsystems; reactions are grouped by the subsystem or pathway that their identifiers have in BiGG, VMH, KEGG or MetaCyc, so a group may be only a fragment of its pathway.

1. Acyl-(acyl carrier protein):phosphate acyltransferase (C12:0)
   Dodecanoyl-ACP (n-C12:0ACP) + H+ + Phosphate => ACP + Dodecanoly-phosphate (n-C12:0)  (cytosol)

2. Acyl-phosphate:glycerol-3-phosphate acyltransferase (C12:0)
   Dodecanoly-phosphate (n-C12:0) + Glycerol 3-phosphate => H+ + Phosphate + 1-dodecanoyl-sn-glycerol 3-phosphate  (cytosol)

3. Acylphosphatase (C12:0)
   Dodecanoly-phosphate (n-C12:0) + H2O => Dodecanoate (n-C12:0) + 2 H+ + Phosphate  (cytosol)

4. 2-acyl-glycerophospho-ethanolamine acyltransferase (n-C12:0)
   2-Acyl-sn-glycero-3-phosphoethanolamine (n-C12:0) + ATP C10H12N5O13P3 + Dodecanoate (n-C12:0) => Diphosphate + AMP C10H12N5O7P + Phosphatidylethanolamine (didodecanoyl, n-C12:0)  (cytosol)

5. 2-acyl-glycerophospho-glycerol acyltransferase (n-C12:0)
   2-Acyl-sn-glycero-3-phosphoglycerol (n-C12:0) + ATP C10H12N5O13P3 + Dodecanoate (n-C12:0) => Phosphatidylglycerol (didodecanoyl, n-C12:0) + Diphosphate + AMP C10H12N5O7P  (cytosol)

6. Acyl-(acyl carrier protein):phosphate acyltransferase (C14:1)
   H+ + Phosphate + Cis-tetradec-7-enoyl-[acyl-carrier protein] (n-C14:1) => Tetradecanoyl-phosphate (n-C14:1) + ACP  (cytosol)

7. Acyl-phosphate:glycerol-3-phosphate acyltransferase (C14:1)
   Glycerol 3-phosphate + Tetradecanoyl-phosphate (n-C14:1) => H+ + Phosphate + 1-tetradec-7-enoyl-sn-glycerol 3-phosphate  (cytosol)

8. 1-tetradec-7-enoyl-sn-glycerol 3-phosphate O-acyltransferase (n-C14:1), EC 2.3.1.51
   1-tetradec-7-enoyl-sn-glycerol 3-phosphate + Cis-tetradec-7-enoyl-[acyl-carrier protein] (n-C14:1) => 1,2-ditetradec-7-enoyl-sn-glycerol 3-phosphate + ACP  (cytosol)

9. CDP-diacylglycerol synthetase (n-C14:1), EC 2.7.7.41
   CTP C9H12N3O14P3 + H+ + 1,2-ditetradec-7-enoyl-sn-glycerol 3-phosphate => CDP-1,2-ditetradec-7-enoylglycerol + Diphosphate  (cytosol)

10. Phosphatidylserine syntase (n-C14:1)
   CDP-1,2-ditetradec-7-enoylglycerol + ser-L => H+ + Phosphatidylserine (ditetradec-7-enoyl, n-C14:1) + CMP C9H12N3O8P  (cytosol)

11. Phosphatidylserine decarboxylase (n-C14:1)
   H+ + Phosphatidylserine (ditetradec-7-enoyl, n-C14:1) => CO2 + Phosphatidylethanolamine (ditetradec-7-enoyl, n-C14:1)  (cytosol)

12. Phosphatidate phosphatase (n-C14:1)
   H2O + 1,2-ditetradec-7-enoyl-sn-glycerol 3-phosphate => 1,2-Diacyl-sn-glycerol (ditetradec-7-enoyl, n-C14:1) + Phosphate  (cytosol)

13. Acylphosphatase (C14:1)
   H2O + Tetradecanoyl-phosphate (n-C14:1) => 2 H+ + Tetradecenoate (n-C14:1) + Phosphate  (cytosol)

14. 2-acyl-glycerophospho-glycerol acyltransferase (n-C14:1)
   2-Acyl-sn-glycero-3-phosphoglycerol (n-C14:1) + ATP C10H12N5O13P3 + Tetradecenoate (n-C14:1) => Diphosphate + AMP C10H12N5O7P + Phosphatidylglycerol (ditetradec-7-enoyl, n-C14:1)  (cytosol)

15. Lysophospholipase L2 (acyltransferase, 2-acyl-glycerophosphoethanolamine, n-C14:1)
   2-Acyl-sn-glycero-3-phosphoethanolamine (n-C14:1) + Phosphatidylglycerol (ditetradec-7-enoyl, n-C14:1) => Sn-Glycero-3-phosphoethanolamine + Acyl phosphatidylglycerol (n-C14:1)  (cytosol)

16. Glycerophosphodiester phosphodiesterase (Glycerophosphoethanolamine), EC 3.1.4.2, 3.1.4.46
   Sn-Glycero-3-phosphoethanolamine + H2O => H+ + Glycerol 3-phosphate + Ethanolamine  (cytosol)

17. Glycerol-3-phosphate acyltransferase (C12:0), EC 2.3.1.15
   Dodecanoyl-ACP (n-C12:0ACP) + Glycerol 3-phosphate => ACP + 1-dodecanoyl-sn-glycerol 3-phosphate  (cytosol)

18. Glycerol-3-phosphate acyltransferase (C14:0), EC 2.3.1.15
   Glycerol 3-phosphate + Myristoyl-ACP (n-C14:0ACP) => 1-tetradecanoyl-sn-glycerol 3-phosphate + ACP  (cytosol)

19. 1-tetradecanoyl-sn-glycerol 3-phosphate O-acyltransferase (n-C14:0), EC 2.3.1.51
   1-tetradecanoyl-sn-glycerol 3-phosphate + Myristoyl-ACP (n-C14:0ACP) => 1,2-ditetradecanoyl-sn-glycerol 3-phosphate + ACP  (cytosol)

20. CDP-diacylglycerol synthetase (n-C14:0), EC 2.7.7.41
   CTP C9H12N3O14P3 + H+ + 1,2-ditetradecanoyl-sn-glycerol 3-phosphate => CDP-1,2-ditetradecanoylglycerol + Diphosphate  (cytosol)

21. Phosphatidylglycerol synthase (n-C14:0)
   CDP-1,2-ditetradecanoylglycerol + Glycerol 3-phosphate => H+ + Phosphatidylglycerophosphate (ditetradecanoyl, n-C14:0) + CMP C9H12N3O8P  (cytosol)

22. Phosphatidylglycerol phosphate phosphatase (n-C14:0)
   H2O + Phosphatidylglycerophosphate (ditetradecanoyl, n-C14:0) => Phosphate + Phosphatidylglycerol (ditetradecanoyl, n-C14:0)  (cytosol)

23. Lysophospholipase L2 (acyltransferase, 2-acyl-glycerophosphoethanolamine, n-C14:0)
   2-Acyl-sn-glycero-3-phosphoethanolamine (n-C14:0) + Phosphatidylglycerol (ditetradecanoyl, n-C14:0) => Sn-Glycero-3-phosphoethanolamine + Acyl phosphatidylglycerol (n-C14:0)  (cytosol)

24. Phosphatidylserine syntase (n-C14:0)
   CDP-1,2-ditetradecanoylglycerol + ser-L => H+ + Phosphatidylserine (ditetradecanoyl, n-C14:0) + CMP C9H12N3O8P  (cytosol)

25. Phosphatidylserine decarboxylase (n-C14:0)
   H+ + Phosphatidylserine (ditetradecanoyl, n-C14:0) => CO2 + Phosphatidylethanolamine (ditetradecanoyl, n-C14:0)  (cytosol)

26. Phosphatidate phosphatase (n-C14:0)
   H2O + 1,2-ditetradecanoyl-sn-glycerol 3-phosphate => 1,2-Diacyl-sn-glycerol (ditetradecanoyl, n-C14:0) + Phosphate  (cytosol)

27. Glycerol-3-phosphate acyltransferase (C14:1), EC 2.3.1.15
   Glycerol 3-phosphate + Cis-tetradec-7-enoyl-[acyl-carrier protein] (n-C14:1) => ACP + 1-tetradec-7-enoyl-sn-glycerol 3-phosphate  (cytosol)

28. Glycerol-3-phosphate acyltransferase (C18:0), EC 2.3.1.15
   Glycerol 3-phosphate + Octadecanoyl-ACP (n-C18:0ACP) => 1-octadecanoyl-sn-glycerol 3-phosphate + ACP  (cytosol)

29. Glycerol-3-phosphate acyltransferase (C18:1), EC 2.3.1.15
   Glycerol 3-phosphate + Cis-octadec-11-enoyl-[acyl-carrier protein] (n-C18:1) => 1-octadec-11-enoyl-sn-glycerol 3-phosphate + ACP  (cytosol)

30. Phosphatidylglycerol synthase (n-C12:0), EC 2.7.8.5
   CDP-1,2-didodecanoylglycerol + Glycerol 3-phosphate => H+ + CMP C9H12N3O8P + Phosphatidylglycerophosphate (didodecanoyl, n-C12:0)  (cytosol)

31. Phosphatidylglycerol phosphate phosphatase (n-C14:0), EC 3.1.3.27
   H2O + Phosphatidylglycerophosphate (didodecanoyl, n-C12:0) => Phosphatidylglycerol (didodecanoyl, n-C12:0) + Phosphate  (cytosol)

32. Phosphatidylglycerol synthase (n-C18:0), EC 2.7.8.5
   CDP-1,2-dioctadecanoylglycerol + Glycerol 3-phosphate => Phosphatidylglycerophosphate (dioctadecanoyl, n-C18:0) + H+ + CMP C9H12N3O8P  (cytosol)

33. Phosphatidylglycerol phosphate phosphatase (n-C18:0), EC 3.1.3.27
   H2O + Phosphatidylglycerophosphate (dioctadecanoyl, n-C18:0) => Phosphatidylglycerol (dioctadecanoyl, n-C18:0) + Phosphate  (cytosol)

34. Lysophospholipase L2 (acyltransferase, 2-acyl-glycerophosphoethanolamine, n-C18:0)
   2-Acyl-sn-glycero-3-phosphoethanolamine (n-C18:0) + Phosphatidylglycerol (dioctadecanoyl, n-C18:0) => Sn-Glycero-3-phosphoethanolamine + Acyl phosphatidylglycerol (n-C18:0)  (cytosol)

35. Phosphatidylglycerol synthase (n-C18:1), EC 2.7.8.5
   CDP-1,2-dioctadec-11-enoylglycerol + Glycerol 3-phosphate => H+ + CMP C9H12N3O8P + Phosphatidylglycerophosphate (dioctadec-11-enoyl, n-C18:1)  (cytosol)

36. Lysophospholipase L2 (acyltransferase, 2-acyl-glycerophosphoglycerol, n-C14:1)
   2-Acyl-sn-glycero-3-phosphoglycerol (n-C14:1) + Phosphatidylglycerol (ditetradec-7-enoyl, n-C14:1) => Glycerophosphoglycerol + Acyl phosphatidylglycerol (n-C14:1)  (cytosol)

37. Glycerophosphodiester phosphodiesterase (Glycerophosphoglycerol), EC 3.1.4.46
   Glycerophosphoglycerol + H2O => H+ + Glycerol 3-phosphate + Glycerol  (cytosol)

38. Acyl-(acyl carrier protein):phosphate acyltransferase (C16:0)
   H+ + Palmitoyl-ACP (n-C16:0ACP) + Phosphate => Hexadecanoyl-phosphate (n-C16:0) + ACP  (cytosol)

39. Acylphosphatase (C16:0)
   H2O + Hexadecanoyl-phosphate (n-C16:0) => 2 H+ + Hexadecanoate (n-C16:0) + Phosphate  (cytosol)

40. 2-acyl-glycerophospho-ethanolamine acyltransferase (n-C16:0), EC 2.3.1.40
   2-Acyl-sn-glycero-3-phosphoethanolamine (n-C16:0) + ATP C10H12N5O13P3 + Hexadecanoate (n-C16:0) => Phosphatidylethanolamine (dihexadecanoyl, n-C16:0) + Diphosphate + AMP C10H12N5O7P  (cytosol)

41. 2-acyl-glycerophospho-glycerol acyltransferase (n-C16:0)
   2-Acyl-sn-glycero-3-phosphoglycerol (n-C16:0) + ATP C10H12N5O13P3 + Hexadecanoate (n-C16:0) => Phosphatidylglycerol (dihexadecanoyl, n-C16:0) + Diphosphate + AMP C10H12N5O7P  (cytosol)

42. Acyl-(acyl carrier protein):phosphate acyltransferase (C16:1)
   H+ + Cis-hexadec-9-enoyl-[acyl-carrier protein] (n-C16:1) + Phosphate => ACP + Hexadecanoyl-phosphate (n-C16:1)  (cytosol)

43. Acylphosphatase (C16:1)
   H2O + Hexadecanoyl-phosphate (n-C16:1) => 2 H+ + Hexadecenoate (n-C16:1) + Phosphate  (cytosol)

44. 2-acyl-glycerophospho-ethanolamine acyltransferase (n-C16:1)
   2-Acyl-sn-glycero-3-phosphoethanolamine (n-C16:1) + ATP C10H12N5O13P3 + Hexadecenoate (n-C16:1) => Phosphatidylethanolamine (dihexadec-9enoyl, n-C16:1) + Diphosphate + AMP C10H12N5O7P  (cytosol)

45. Cyclopropane fatty acid synthase (Phosphatidylethanolamine, n-C16:0), EC 2.1.1.79
   2 S-Adenosyl-L-methionine + Phosphatidylethanolamine (dihexadec-9enoyl, n-C16:1) => 2 H+ + Cyclopropane phosphatidylethanolamine (dihexadec-9,10-cyclo-anoyl, n-C16:0 cyclo) + 2 S-Adenosyl-L-homocysteine  (cytosol)

46. 2-acyl-glycerophospho-glycerol acyltransferase (n-C16:1)
   2-Acyl-sn-glycero-3-phosphoglycerol (n-C16:1) + ATP C10H12N5O13P3 + Hexadecenoate (n-C16:1) => Diphosphate + AMP C10H12N5O7P + Phosphatidylglycerol (dihexadec-9-enoyl, n-C16:1)  (cytosol)

47. Cyclopropane fatty acid synthase (Phosphatidylglycerol, n-C16:0), EC 2.1.1.79
   2 S-Adenosyl-L-methionine + Phosphatidylglycerol (dihexadec-9-enoyl, n-C16:1) => 2 H+ + Cyclopropane phosphatidylglycerol (dihexadec-9,10-cyclo-anoyl, n-C16:0 cyclo) + 2 S-Adenosyl-L-homocysteine  (cytosol)

48. Lysophospholipase L2 (acyltransferase, 2-acyl-glycerophosphoethanolamine, n-C16:1)
   2-Acyl-sn-glycero-3-phosphoethanolamine (n-C16:1) + Phosphatidylglycerol (dihexadec-9-enoyl, n-C16:1) => Sn-Glycero-3-phosphoethanolamine + Acyl phosphatidylglycerol (n-C16:1)  (cytosol)

49. Lysophospholipase L2 (acyltransferase, 2-acyl-glycerophosphoglycerol, n-C16:1)
   2-Acyl-sn-glycero-3-phosphoglycerol (n-C16:1) + Phosphatidylglycerol (dihexadec-9-enoyl, n-C16:1) => Acyl phosphatidylglycerol (n-C16:1) + Glycerophosphoglycerol  (cytosol)

50. Acyl-(acyl carrier protein):phosphate acyltransferase (C18:0)
   H+ + Octadecanoyl-ACP (n-C18:0ACP) + Phosphate => ACP + Octadecanoyl-phosphate (n-C18:0)  (cytosol)

51. Acylphosphatase (C18:0)
   H2O + Octadecanoyl-phosphate (n-C18:0) => 2 H+ + Octadecanoate (n-C18:0) + Phosphate  (cytosol)

52. 1-hexadec-7-enoyl-sn-glycerol 3-phosphate O-acyltransferase (n-C16:1), EC 2.3.1.51
   1-hexadec-9-enoyl-sn-glycerol 3-phosphate + Cis-hexadec-9-enoyl-[acyl-carrier protein] (n-C16:1) => ACP + 1,2-dihexadec-9-enoyl-sn-glycerol 3-phosphate  (cytosol)

53. CDP-diacylglycerol synthetase (n-C16:1), EC 2.7.7.41
   CTP C9H12N3O14P3 + H+ + 1,2-dihexadec-9-enoyl-sn-glycerol 3-phosphate => CDP-1,2-dihexadec-9-enoylglycerol + Diphosphate  (cytosol)

54. CDP-Diacylglycerol pyrophostatase (n-C16:1), EC 3.6.1.26
   CDP-1,2-dihexadec-9-enoylglycerol + H2O => 2 H+ + 1,2-dihexadec-9-enoyl-sn-glycerol 3-phosphate + CMP C9H12N3O8P  (cytosol)

55. Phosphatidylserine syntase (n-C16:1), EC 2.7.8.8
   CDP-1,2-dihexadec-9-enoylglycerol + ser-L => H+ + Phosphatidylserine (dihexadec-9-enoyl, n-C16:1) + CMP C9H12N3O8P  (cytosol)

56. Phosphatidylserine decarboxylase (n-C16:1), EC 4.1.1.65
   H+ + Phosphatidylserine (dihexadec-9-enoyl, n-C16:1) => CO2 + Phosphatidylethanolamine (dihexadec-9enoyl, n-C16:1)  (cytosol)

57. Aldose reductase (acetol)
   Acetol cytosol + H+ + NADH => NAD+ + (R)-Propane-1,2-diol  (cytosol)

58. Acylphosphatase (C14:0)
   H2O + Tetradecanoyl-phosphate (n-C14:0) => 2 H+ + Tetradecanoate (n-C14:0) + Phosphate  (cytosol)

59. 2-acyl-glycerophospho-ethanolamine acyltransferase (n-C14:0)
   2-Acyl-sn-glycero-3-phosphoethanolamine (n-C14:0) + ATP C10H12N5O13P3 + Tetradecanoate (n-C14:0) => Phosphatidylethanolamine (ditetradecanoyl, n-C14:0) + Diphosphate + AMP C10H12N5O7P  (cytosol)

60. 2-acyl-glycerophospho-glycerol acyltransferase (n-C14:0)
   2-Acyl-sn-glycero-3-phosphoglycerol (n-C14:0) + ATP C10H12N5O13P3 + Tetradecanoate (n-C14:0) => Diphosphate + AMP C10H12N5O7P + Phosphatidylglycerol (ditetradecanoyl, n-C14:0)  (cytosol)

61. Acylphosphatase (C18:1)
   H2O + Octadecanoyl-phosphate (n-C18:1) => 2 H+ + Octadecenoate (n-C18:1) + Phosphate  (cytosol)

62. 2-acyl-glycerophospho-ethanolamine acyltransferase (n-C18:1)
   2-Acyl-sn-glycero-3-phosphoethanolamine (n-C18:1) + ATP C10H12N5O13P3 + Octadecenoate (n-C18:1) => Phosphatidylethanolamine (dioctadec-11-enoyl, n-C18:1) + Diphosphate + AMP C10H12N5O7P  (cytosol)

63. Cyclopropane fatty acid synthase (Phosphatidylethanolamine, n-C18:0), EC 2.1.1.79
   2 S-Adenosyl-L-methionine + Phosphatidylethanolamine (dioctadec-11-enoyl, n-C18:1) => Cyclopropane phosphatidylethanolamine (dioctadec-11,12-cyclo-anoyl, n-C18:0 cyclo) + 2 H+ + 2 S-Adenosyl-L-homocysteine  (cytosol)

64. CDP-Diacylglycerol pyrophostatase (n-C18:0), EC 3.6.1.26
   CDP-1,2-dioctadecanoylglycerol + H2O => 2 H+ + CMP C9H12N3O8P + 1,2-dioctadecanoyl-sn-glycerol 3-phosphate  (cytosol)

65. Phosphatidate phosphatase (n-C18:0)
   H2O + 1,2-dioctadecanoyl-sn-glycerol 3-phosphate => Phosphate + 1,2-Diacyl-sn-glycerol (dioctadecanoyl, n-C18:0)  (cytosol)

66. Cyclopropane fatty acid synthase (Phosphatidylglycerol, n-C18:0), EC 2.1.1.79
   2 S-Adenosyl-L-methionine + Phosphatidylglycerol (dioctadec-11-enoyl, n-C18:1) => 2 H+ + Cyclopropane phosphatidylglycerol (dioctadec-11,12-cyclo-anoyl, n-C18:0 cyclo) + 2 S-Adenosyl-L-homocysteine  (cytosol)

67. Cardiolipin hydrolase (periplasm, n-C12:0)
   Cardiolipin (tetradodecanoyl, n-C12:0) + H2O => Phosphatidylglycerol (didodecanoyl, n-C12:0) + 1,2-didodecanoyl-sn-glycerol 3-phosphate + H+  (periplasm)

68. Phospholipase A1 (phosphatidate, n-C12:0) (periplasm), EC 3.1.1.32
   H2O + 1,2-didodecanoyl-sn-glycerol 3-phosphate => Dodecanoate (n-C12:0) + 2-dodecanoyl-sn-glycerol 3-phosphate  (periplasm)

69. Phospholipase A2 (phosphatidate, n-C12:0) (periplasm), EC 3.1.1.4
   H2O + 1,2-didodecanoyl-sn-glycerol 3-phosphate => Dodecanoate (n-C12:0) + 1-dodecanoyl-sn-glycerol 3-phosphate + H+  (periplasm)

70. Phospholipase A2 (phosphatidylglycerol, n-C12:0) (periplasm)
   H2O + Phosphatidylglycerol (didodecanoyl, n-C12:0) => 1-Acyl-sn-glycero-3-phosphoglycerol (n-C12:0) + Dodecanoate (n-C12:0) + H+  (periplasm)

71. Lysophospholipase L1 (2-acylglycerophosphoglycerol, n-C12:0) (periplasm)
   1-Acyl-sn-glycero-3-phosphoglycerol (n-C12:0) + H2O => Dodecanoate (n-C12:0) + H+ + Glycerophosphoglycerol  (periplasm)

72. Cardiolipin hydrolase (periplasm, n-C14:0)
   Cardiolipin (tetratetradecanoyl, n-C14:0) + H2O => Phosphatidylglycerol (ditetradecanoyl, n-C14:0) + 1,2-ditetradecanoyl-sn-glycerol 3-phosphate + H+  (periplasm)

73. Phospholipase A1 (phosphatidate, n-C14:0) (periplasm), EC 3.1.1.32
   H2O + 1,2-ditetradecanoyl-sn-glycerol 3-phosphate => Tetradecanoate (n-C14:0) + 2-tetradecanoyl-sn-glycerol 3-phosphate  (periplasm)

74. Phospholipase A2 (phosphatidate, n-C14:0) (periplasm), EC 3.1.1.4
   H2O + 1,2-ditetradecanoyl-sn-glycerol 3-phosphate => Tetradecanoate (n-C14:0) + 1-tetradecanoyl-sn-glycerol 3-phosphate + H+  (periplasm)

75. Lysophospholipase L1 (2-acylglycerophosphotidate, n-C14:0) (periplasm), EC 3.1.1.5
   1-tetradecanoyl-sn-glycerol 3-phosphate + H2O => Tetradecanoate (n-C14:0) + Glycerol 3-phosphate + H+  (periplasm)

76. Phospholipase A1 (phosphatidylglycerol, n-C14:0) (periplasm)
   H2O + Phosphatidylglycerol (ditetradecanoyl, n-C14:0) => 2-Acyl-sn-glycero-3-phosphoglycerol (n-C14:0) + Tetradecanoate (n-C14:0) + H+  (periplasm)

77. Phospholipase A2 (phosphatidylglycerol, n-C14:0) (periplasm)
   H2O + Phosphatidylglycerol (ditetradecanoyl, n-C14:0) => Tetradecanoate (n-C14:0) + H+ + 1-Acyl-sn-glycero-3-phosphoglycerol (n-C14:0)  (periplasm)

78. Lysophospholipase L1 (2-acylglycerophosphoglycerol, n-C14:0) (periplasm)
   1-Acyl-sn-glycero-3-phosphoglycerol (n-C14:0) + H2O => Tetradecanoate (n-C14:0) + H+ + Glycerophosphoglycerol  (periplasm)

79. Cardiolipin hydrolase (periplasm, n-C14:1)
   Cardiolipin (tetratetradec-7-enoyl, n-C14:1) + H2O => Phosphatidylglycerol (ditetradec-7-enoyl, n-C14:1) + 1,2-ditetradec-7-enoyl-sn-glycerol 3-phosphate + H+  (periplasm)

80. Phospholipase A2 (phosphatidate, n-C14:1) (periplasm), EC 3.1.1.4
   H2O + 1,2-ditetradec-7-enoyl-sn-glycerol 3-phosphate => Tetradecenoate (n-C14:1) + 1-tetradec-7-enoyl-sn-glycerol 3-phosphate + H+  (periplasm)

81. Lysophospholipase L1 (2-acylglycerophosphotidate, n-C14:1) (periplasm), EC 3.1.1.5
   1-tetradec-7-enoyl-sn-glycerol 3-phosphate + H2O => Glycerol 3-phosphate + Tetradecenoate (n-C14:1) + H+  (periplasm)

82. Phospholipase A2 (phosphatidylglycerol, n-C14:1) (periplasm)
   H2O + Phosphatidylglycerol (ditetradec-7-enoyl, n-C14:1) => 1-Acyl-sn-glycero-3-phosphoglycerol (n-C14:1) + Tetradecenoate (n-C14:1) + H+  (periplasm)

83. Lysophospholipase L1 (2-acylglycerophosphoglycerol, n-C14:1) (periplasm)
   1-Acyl-sn-glycero-3-phosphoglycerol (n-C14:1) + H2O => Tetradecenoate (n-C14:1) + H+ + Glycerophosphoglycerol  (periplasm)

84. Cardiolipin hydrolase (periplasm, n-C16:0)
   Cardiolipin (tetrahexadecanoyl, n-C16:0) + H2O => Phosphatidylglycerol (dihexadecanoyl, n-C16:0) + 1,2-dihexadecanoyl-sn-glycerol 3-phosphate + H+  (periplasm)

85. Phosphatidate phosphatase (periplasmic, n-C16:0), EC 3.1.3.4
   H2O + 1,2-dihexadecanoyl-sn-glycerol 3-phosphate => Phosphate + 1,2-Diacyl-sn-glycerol (dihexadecanoyl, n-C16:0)  (periplasm)

86. Phospholipase A1 (phosphatidate, n-C16:0) (periplasm), EC 3.1.1.32
   H2O + 1,2-dihexadecanoyl-sn-glycerol 3-phosphate => 2-hexadecanoyl-sn-glycerol 3-phosphate + Hexadecanoate (n-C16:0)  (periplasm)

87. Phospholipase A2 (phosphatidate, n-C16:0) (periplasm), EC 3.1.1.4
   H2O + 1,2-dihexadecanoyl-sn-glycerol 3-phosphate => 1-hexadecanoyl-sn-glycerol 3-phosphate + Hexadecanoate (n-C16:0) + H+  (periplasm)

88. Lysophospholipase L1 (2-acylglycerophosphotidate, n-C16:0) (periplasm), EC 3.1.1.5
   1-hexadecanoyl-sn-glycerol 3-phosphate + H2O => Hexadecanoate (n-C16:0) + Glycerol 3-phosphate + H+  (periplasm)

89. Phospholipase A1 (phosphatidylglycerol, n-C16:0) (periplasm)
   H2O + Phosphatidylglycerol (dihexadecanoyl, n-C16:0) => Hexadecanoate (n-C16:0) + 2-Acyl-sn-glycero-3-phosphoglycerol (n-C16:0) + H+  (periplasm)

90. Cardiolipin synthase (periplasmic, n-C16:1)
   2 Phosphatidylglycerol (dihexadec-9-enoyl, n-C16:1) <=> Cardiolipin (tetrahexadec-9-enoyl, n-C16:1) + Glycerol  (periplasm)

91. Cardiolipin synthase (periplasmic, n-C18:0)
   2 Phosphatidylglycerol (dioctadecanoyl, n-C18:0) <=> Glycerol + Cardiolipin (tetraoctadecanoyl, n-C18:0)  (periplasm)

92. Cardiolipin synthase (periplasmic, n-C18:1)
   2 Phosphatidylglycerol (dioctadec-11-enoyl, n-C18:1) <=> Glycerol + Cardiolipin (tetraoctadec-11-enoyl, n-C18:1)  (periplasm)

93. Cardiolipin hydrolase (periplasm, n-C18:1)
   Cardiolipin (tetraoctadec-11-enoyl, n-C18:1) + H2O => Phosphatidylglycerol (dioctadec-11-enoyl, n-C18:1) + 1,2-dioctadec-11-enoyl-sn-glycerol 3-phosphate + H+  (periplasm)

94. Phospholipase A1 (phosphatidate, n-C18:1) (periplasm)
   H2O + 1,2-dioctadec-11-enoyl-sn-glycerol 3-phosphate => Octadecenoate (n-C18:1) + 2-octadec-11-enoyl-sn-glycerol 3-phosphate  (periplasm)

95. Phospholipase A1 (phosphatidylglycerol, n-C18:1) (periplasm)
   H2O + Phosphatidylglycerol (dioctadec-11-enoyl, n-C18:1) => Octadecenoate (n-C18:1) + H+ + 2-Acyl-sn-glycero-3-phosphoglycerol (n-C18:1)  (periplasm)

96. Phospholipase A2 (phosphatidylglycerol, n-C18:1) (periplasm)
   H2O + Phosphatidylglycerol (dioctadec-11-enoyl, n-C18:1) => Octadecenoate (n-C18:1) + H+ + 1-Acyl-sn-glycero-3-phosphoglycerol (n-C18:1)  (periplasm)

97. Diacylglycerol kinase (n-C12:0)
   1,2-Diacyl-sn-glycerol (didodecanoyl, n-C12:0) + ATP C10H12N5O13P3 => ADP C10H12N5O10P2 + H+ + 1,2-didodecanoyl-sn-glycerol 3-phosphate  (cytosol)

98. CDP-diacylglycerol synthetase (n-C12:0), EC 2.7.7.41
   CTP C9H12N3O14P3 + H+ + 1,2-didodecanoyl-sn-glycerol 3-phosphate => CDP-1,2-didodecanoylglycerol + Diphosphate  (cytosol)

99. CDP-Diacylglycerol pyrophostatase (n-C12:0), EC 3.6.1.26
   CDP-1,2-didodecanoylglycerol + H2O => 2 H+ + 1,2-didodecanoyl-sn-glycerol 3-phosphate + CMP C9H12N3O8P  (cytosol)

100. Phosphatidylserine syntase (n-C12:0), EC 2.7.8.8
   CDP-1,2-didodecanoylglycerol + ser-L => H+ + Phosphatidylserine (didodecanoyl, n-C12:0) + CMP C9H12N3O8P  (cytosol)

101. Diacylglycerol kinase (n-C16:0), EC 2.7.1.107
   1,2-Diacyl-sn-glycerol (dihexadecanoyl, n-C16:0) + ATP C10H12N5O13P3 => ADP C10H12N5O10P2 + H+ + 1,2-dihexadecanoyl-sn-glycerol 3-phosphate  (cytosol)

102. CDP-diacylglycerol synthetase (n-C16:0), EC 2.7.7.41
   CTP C9H12N3O14P3 + H+ + 1,2-dihexadecanoyl-sn-glycerol 3-phosphate => CDP-1,2-dihexadecanoylglycerol + Diphosphate  (cytosol)

103. CDP-Diacylglycerol pyrophostatase (n-C16:0), EC 3.6.1.26
   CDP-1,2-dihexadecanoylglycerol + H2O => 2 H+ + CMP C9H12N3O8P + 1,2-dihexadecanoyl-sn-glycerol 3-phosphate  (cytosol)

104. Phosphatidylserine syntase (n-C16:0), EC 2.7.8.8
   CDP-1,2-dihexadecanoylglycerol + ser-L => Phosphatidylserine (dihexadecanoyl, n-C16:0) + H+ + CMP C9H12N3O8P  (cytosol)

105. Phosphatidylserine decarboxylase (n-C16:0), EC 4.1.1.65
   H+ + Phosphatidylserine (dihexadecanoyl, n-C16:0) => CO2 + Phosphatidylethanolamine (dihexadecanoyl, n-C16:0)  (cytosol)

106. Diacylglycerol kinase (n-C16:1)
   1,2-Diacyl-sn-glycerol (dihexadec-9-enoyl, n-C16:1) + ATP C10H12N5O13P3 => ADP C10H12N5O10P2 + H+ + 1,2-dihexadec-9-enoyl-sn-glycerol 3-phosphate  (cytosol)

107. Glycerophosphodiester phosphodiesterase (Glycerophosphocholine), EC 3.1.4.2, 3.1.4.46
   Sn-Glycero-3-phosphocholine + H2O => Glycerol 3-phosphate + Choline C5H14NO + H+  (periplasm)

108. Glycerophosphodiester phosphodiesterase (Glycerophosphoserine), EC 3.1.4.46
   Glycerophosphoserine + H2O => H+ + ser-L + Glycerol 3-phosphate  (cytosol)

109. Glycerophosphodiester phosphodiesterase (Glycerophosphoserine), EC 3.1.4.46
   Glycerophosphoserine + H2O => Glycerol 3-phosphate + ser-L + H+  (periplasm)

110. Glycerophosphodiester phosphodiesterase (Glycerophosphoinositol), EC 3.1.4.44
   Sn-Glycero-3-phospho-1-inositol + H2O => H+ + Myo-Inositol + Glycerol 3-phosphate  (cytosol)

111. Glycerophosphodiester phosphodiesterase (Glycerophosphoinositol), EC 3.1.4.44
   Sn-Glycero-3-phospho-1-inositol + H2O => Glycerol 3-phosphate + Myo-Inositol + H+  (periplasm)

112. Lysophospholipase L1 (2-acylglycerophosphoethanolamine, n-C16:1) (periplasm)
   1-Acyl-sn-glycero-3-phosphoethanolamine (n-C16:1) + H2O => Hexadecenoate (n-C16:1) + H+ + Sn-Glycero-3-phosphoethanolamine  (periplasm)

113. Glycerophosphodiester phosphodiesterase (Glycerophosphoethanolamine), EC 3.1.4.2, 3.1.4.46
   Sn-Glycero-3-phosphoethanolamine + H2O => Ethanolamine + Glycerol 3-phosphate + H+  (periplasm)

114. Lysophospholipase L1 (2-acylglycerophosphoethanolamine, n-C18:0) (periplasm)
   1-Acyl-sn-glycero-3-phosphoethanolamine (n-C18:0) + H2O => Octadecanoate (n-C18:0) + H+ + Sn-Glycero-3-phosphoethanolamine  (periplasm)

115. Lysophospholipase L1 (2-acylglycerophosphoglycerol, n-C16:1) (periplasm)
   1-Acyl-sn-glycero-3-phosphoglycerol (n-C16:1) + H2O => Hexadecenoate (n-C16:1) + H+ + Glycerophosphoglycerol  (periplasm)

116. Lysophospholipase L2 (2-acylglycerophosphotidate, n-C12:0), EC 3.1.1.5
   2-dodecanoyl-sn-glycerol 3-phosphate + H2O => Dodecanoate (n-C12:0) + 2 H+ + Glycerol 3-phosphate  (cytosol)

117. Lysophospholipase L2 (2-acylglycerophosphotidate, n-C14:0), EC 3.1.1.5
   2-tetradecanoyl-sn-glycerol 3-phosphate + H2O => 2 H+ + Tetradecanoate (n-C14:0) + Glycerol 3-phosphate  (cytosol)

118. Lysophospholipase L2 (2-acylglycerophosphotidate, n-C14:1), EC 3.1.1.5
   2-tetradec-7-enoyl-sn-glycerol 3-phosphate + H2O => 2 H+ + Tetradecenoate (n-C14:1) + Glycerol 3-phosphate  (cytosol)

119. Lysophospholipase L2 (2-acylglycerophosphotidate, n-C16:0), EC 3.1.1.5
   2-hexadecanoyl-sn-glycerol 3-phosphate + H2O => 2 H+ + Hexadecanoate (n-C16:0) + Glycerol 3-phosphate  (cytosol)

120. Lysophospholipase L2 (2-acylglycerophosphotidate, n-C16:1)
   2-hexadec-9-enoyl-sn-glycerol 3-phosphate + H2O => 2 H+ + Hexadecenoate (n-C16:1) + Glycerol 3-phosphate  (cytosol)

121. Lysophospholipase L2 (2-acylglycerophosphotidate, n-C18:0), EC 3.1.1.5
   2-octadecanoyl-sn-glycerol 3-phosphate + H2O => 2 H+ + Octadecanoate (n-C18:0) + Glycerol 3-phosphate  (cytosol)

122. Lysophospholipase L2 (2-acylglycerophosphotidate, n-C18:1)
   2-octadec-11-enoyl-sn-glycerol 3-phosphate + H2O => 2 H+ + Octadecenoate (n-C18:1) + Glycerol 3-phosphate  (cytosol)

123. Lysophospholipase L2 (2-acylglycerophosphoethanolamine, n-C12:0)
   2-Acyl-sn-glycero-3-phosphoethanolamine (n-C12:0) + H2O => Sn-Glycero-3-phosphoethanolamine + Dodecanoate (n-C12:0) + H+  (cytosol)

124. Lysophospholipase L2 (2-acylglycerophosphoethanolamine, n-C14:0)
   2-Acyl-sn-glycero-3-phosphoethanolamine (n-C14:0) + H2O => Sn-Glycero-3-phosphoethanolamine + H+ + Tetradecanoate (n-C14:0)  (cytosol)

125. Lysophospholipase L2 (2-acylglycerophosphoethanolamine, n-C14:1)
   2-Acyl-sn-glycero-3-phosphoethanolamine (n-C14:1) + H2O => Sn-Glycero-3-phosphoethanolamine + H+ + Tetradecenoate (n-C14:1)  (cytosol)

126. Lysophospholipase L2 (2-acylglycerophosphoethanolamine, n-C16:1)
   2-Acyl-sn-glycero-3-phosphoethanolamine (n-C16:1) + H2O => Sn-Glycero-3-phosphoethanolamine + H+ + Hexadecenoate (n-C16:1)  (cytosol)

127. Lysophospholipase L2 (2-acylglycerophosphoethanolamine, n-C18:1)
   2-Acyl-sn-glycero-3-phosphoethanolamine (n-C18:1) + H2O => Sn-Glycero-3-phosphoethanolamine + H+ + Octadecenoate (n-C18:1)  (cytosol)

128. Lysophospholipase L2 (2-acylglycerophosphoglycerol, n-C12:0)
   2-Acyl-sn-glycero-3-phosphoglycerol (n-C12:0) + H2O => Dodecanoate (n-C12:0) + H+ + Glycerophosphoglycerol  (cytosol)

129. Lysophospholipase L2 (2-acylglycerophosphoglycerol, n-C14:0)
   2-Acyl-sn-glycero-3-phosphoglycerol (n-C14:0) + H2O => H+ + Glycerophosphoglycerol + Tetradecanoate (n-C14:0)  (cytosol)

130. Lysophospholipase L2 (2-acylglycerophosphoglycerol, n-C14:1)
   2-Acyl-sn-glycero-3-phosphoglycerol (n-C14:1) + H2O => H+ + Glycerophosphoglycerol + Tetradecenoate (n-C14:1)  (cytosol)

131. Lysophospholipase L2 (2-acylglycerophosphoglycerol, n-C16:0)
   2-Acyl-sn-glycero-3-phosphoglycerol (n-C16:0) + H2O => H+ + Glycerophosphoglycerol + Hexadecanoate (n-C16:0)  (cytosol)

132. Lysophospholipase L2 (2-acylglycerophosphoglycerol, n-C16:1)
   2-Acyl-sn-glycero-3-phosphoglycerol (n-C16:1) + H2O => H+ + Hexadecenoate (n-C16:1) + Glycerophosphoglycerol  (cytosol)

133. Lysophospholipase L2 (2-acylglycerophosphoglycerol, n-C18:0)
   2-Acyl-sn-glycero-3-phosphoglycerol (n-C18:0) + H2O => H+ + Octadecanoate (n-C18:0) + Glycerophosphoglycerol  (cytosol)

134. Lysophospholipase L2 (2-acylglycerophosphoglycerol, n-C18:1)
   2-Acyl-sn-glycero-3-phosphoglycerol (n-C18:1) + H2O => H+ + Glycerophosphoglycerol + Octadecenoate (n-C18:1)  (cytosol)

135. Phosphatidate phosphatase (periplasmic, n-C16:1)
   H2O + 1,2-dihexadec-9-enoyl-sn-glycerol 3-phosphate => Phosphate + 1,2-Diacyl-sn-glycerol (dihexadec-9-enoyl, n-C16:1)  (periplasm)

136. Phosphatidate phosphatase (periplasmic, n-C18:0)
   H2O + 1,2-dioctadecanoyl-sn-glycerol 3-phosphate => Phosphate + 1,2-Diacyl-sn-glycerol (dioctadecanoyl, n-C18:0)  (periplasm)

137. Phosphatidylglycerol phosphate phosphatase (periplasm, n-C14:0)
   H2O + Phosphatidylglycerophosphate (ditetradecanoyl, n-C14:0) => Phosphatidylglycerol (ditetradecanoyl, n-C14:0) + Phosphate  (periplasm)

138. Phosphatidylglycerol phosphate phosphatase (n-C14:1)
   H2O + Phosphatidylglycerophosphate (ditetradec-7-enoyl, n-C14:1) => Phosphate + Phosphatidylglycerol (ditetradec-7-enoyl, n-C14:1)  (cytosol)

139. Phosphatidylglycerol phosphate phosphatase (periplasm, n-C14:1)
   H2O + Phosphatidylglycerophosphate (ditetradec-7-enoyl, n-C14:1) => Phosphatidylglycerol (ditetradec-7-enoyl, n-C14:1) + Phosphate  (periplasm)

140. Phosphatidylglycerol phosphate phosphatase (n-C16:0), EC 3.1.3.27
   H2O + Phosphatidylglycerophosphate (dihexadecanoyl, n-C16:0) => Phosphatidylglycerol (dihexadecanoyl, n-C16:0) + Phosphate  (cytosol)

141. Phosphatidylglycerol phosphate phosphatase (periplasm, n-C18:0), EC 3.1.3.27
   H2O + Phosphatidylglycerophosphate (dioctadecanoyl, n-C18:0) => Phosphate + Phosphatidylglycerol (dioctadecanoyl, n-C18:0)  (periplasm)

142. Phospholipase A2 (phosphatidylglycerol, n-C18:0) (periplasm)
   H2O + Phosphatidylglycerol (dioctadecanoyl, n-C18:0) => 1-Acyl-sn-glycero-3-phosphoglycerol (n-C18:0) + Octadecanoate (n-C18:0) + H+  (periplasm)

143. Lysophospholipase L1 (2-acylglycerophosphoglycerol, n-C18:0) (periplasm)
   1-Acyl-sn-glycero-3-phosphoglycerol (n-C18:0) + H2O => Octadecanoate (n-C18:0) + H+ + Glycerophosphoglycerol  (periplasm)

144. Phospholipase A1 (phosphatidate, n-C18:0) (periplasm), EC 3.1.1.32
   H2O + 1,2-dioctadecanoyl-sn-glycerol 3-phosphate => 2-octadecanoyl-sn-glycerol 3-phosphate + Octadecanoate (n-C18:0)  (periplasm)

145. Phospholipase A1 (phosphatidylethanolamine, n-C12:0) (periplasm)
   H2O + Phosphatidylethanolamine (didodecanoyl, n-C12:0) => Dodecanoate (n-C12:0) + 2-Acyl-sn-glycero-3-phosphoethanolamine (n-C12:0) + H+  (periplasm)

146. Phospholipase A1 (phosphatidylethanolamine, n-C14:0) (periplasm)
   H2O + Phosphatidylethanolamine (ditetradecanoyl, n-C14:0) => Tetradecanoate (n-C14:0) + 2-Acyl-sn-glycero-3-phosphoethanolamine (n-C14:0) + H+  (periplasm)

147. Phospholipase A1 (phosphatidylethanolamine, n-C16:0) (periplasm), EC 3.1.1.32
   H2O + Phosphatidylethanolamine (dihexadecanoyl, n-C16:0) => 2-Acyl-sn-glycero-3-phosphoethanolamine (n-C16:0) + Hexadecanoate (n-C16:0) + H+  (periplasm)

148. Phospholipase A1 (phosphatidylethanolamine, n-C18:1) (periplasm)
   H2O + Phosphatidylethanolamine (dioctadec-11-enoyl, n-C18:1) => Octadecenoate (n-C18:1) + 2-Acyl-sn-glycero-3-phosphoethanolamine (n-C18:1) + H+  (periplasm)

149. Phospholipase A1 (phosphatidylglycerol, n-C16:1) (periplasm)
   H2O + Phosphatidylglycerol (dihexadec-9-enoyl, n-C16:1) => 2-Acyl-sn-glycero-3-phosphoglycerol (n-C16:1) + Hexadecenoate (n-C16:1) + H+  (periplasm)

150. Phospholipase A2 (phosphatidate, n-C18:0) (periplasm), EC 3.1.1.4
   H2O + 1,2-dioctadecanoyl-sn-glycerol 3-phosphate => 1-octadecanoyl-sn-glycerol 3-phosphate + Octadecanoate (n-C18:0) + H+  (periplasm)

151. Lysophospholipase L1 (2-acylglycerophosphotidate, n-C18:0) (periplasm), EC 3.1.1.5
   1-octadecanoyl-sn-glycerol 3-phosphate + H2O => Glycerol 3-phosphate + Octadecanoate (n-C18:0) + H+  (periplasm)

152. Phospholipase A2 (phosphatidylethanolamine, n-C12:0) (periplasm)
   H2O + Phosphatidylethanolamine (didodecanoyl, n-C12:0) => Dodecanoate (n-C12:0) + 1-Acyl-sn-glycero-3-phosphoethanolamine (n-C12:0) + H+  (periplasm)

153. Phospholipase A2 (phosphatidylethanolamine, n-C14:0) (periplasm)
   H2O + Phosphatidylethanolamine (ditetradecanoyl, n-C14:0) => Tetradecanoate (n-C14:0) + 1-Acyl-sn-glycero-3-phosphoethanolamine (n-C14:0) + H+  (periplasm)

154. Lysophospholipase L1 (2-acylglycerophosphoethanolamine, n-C14:0) (periplasm)
   1-Acyl-sn-glycero-3-phosphoethanolamine (n-C14:0) + H2O => Tetradecanoate (n-C14:0) + H+ + Sn-Glycero-3-phosphoethanolamine  (periplasm)

155. Phospholipase A2 (phosphatidylethanolamine, n-C14:1) (periplasm)
   H2O + Phosphatidylethanolamine (ditetradec-7-enoyl, n-C14:1) => 1-Acyl-sn-glycero-3-phosphoethanolamine (n-C14:1) + Tetradecenoate (n-C14:1) + H+  (periplasm)

156. Lysophospholipase L1 (2-acylglycerophosphoethanolamine, n-C14:1) (periplasm)
   1-Acyl-sn-glycero-3-phosphoethanolamine (n-C14:1) + H2O => Tetradecenoate (n-C14:1) + H+ + Sn-Glycero-3-phosphoethanolamine  (periplasm)

157. Phospholipase A2 (phosphatidylethanolamine, n-C18:1) (periplasm)
   H2O + Phosphatidylethanolamine (dioctadec-11-enoyl, n-C18:1) => Octadecenoate (n-C18:1) + 1-Acyl-sn-glycero-3-phosphoethanolamine (n-C18:1) + H+  (periplasm)

158. Lysophospholipase L1 (2-acylglycerophosphoethanolamine, n-C18:1) (periplasm)
   1-Acyl-sn-glycero-3-phosphoethanolamine (n-C18:1) + H2O => Octadecenoate (n-C18:1) + H+ + Sn-Glycero-3-phosphoethanolamine  (periplasm)

159. Phosphatidylserine decarboxylase (n-C18:1), EC 4.1.1.65
   H+ + Phosphatidylserine (dioctadec-11-enoyl, n-C18:1) => CO2 + Phosphatidylethanolamine (dioctadec-11-enoyl, n-C18:1)  (cytosol)

160. CDP-Diacylglycerol pyrophostatase (n-C18:1), EC 3.6.1.26
   CDP-1,2-dioctadec-11-enoylglycerol + H2O => 1,2-dioctadec-11-enoyl-sn-glycerol 3-phosphate + 2 H+ + CMP C9H12N3O8P  (cytosol)

161. CDP-diacylglycerol synthetase (n-C18:1), EC 2.7.7.41
   CTP C9H12N3O14P3 + H+ + 1,2-dioctadec-11-enoyl-sn-glycerol 3-phosphate => CDP-1,2-dioctadec-11-enoylglycerol + Diphosphate  (cytosol)

162. Phosphatidate phosphatase (n-C18:1)
   H2O + 1,2-dioctadec-11-enoyl-sn-glycerol 3-phosphate => 1,2-Diacyl-sn-glycerol (dioctadec-11-enoyl, n-C18:1) + Phosphate  (cytosol)